Reactions with no subsystem in Fusobacterium nucleatum subsp. nucleatum ATCC 25586
Subsystem of AGORA 1.03 Fusobacterium nucleatum subsp. nucleatum ATCC 25586, a genome-scale metabolic model of Fusobacterium nucleatum subsp. nucleatum ATCC 25586. It holds 8 reactions and 7 genes.

1. ATP synthase (four protons for one ATP) (ATPS4)
   ADP [cytosol] + 4 H+ [extracellular space] + phosphate [cytosol] => ATP [cytosol] + H2O [cytosol] + 3 H+ [cytosol]
   Genes: (g.191.peg.1307) and (g.191.peg.1831) and (g.191.peg.1124) and (g.191.peg.1553) and (g.191.peg.1986)

2. NADH dehydrogenase (menaquinone-8 & 0 protons) (NADH10)
   H+ + Menaquinone 8 + NADH => Menaquinol 8 + NAD+  (cytosol)
   Genes: g.191.peg.786

3. NADH dehydrogenase (ubiquinone-8 ) (NADH5)
   H+ + NADH + Ubiquinone-8 => NAD+ + Ubiquinol-8  (cytosol)
   Genes: g.191.peg.786

4. NADH dehydrogenase (ubiquinone-8 & 3.5 protons) (NADH6), EC 1.6.5.3
   4.5 H+ [cytosol] + NADH [cytosol] + Ubiquinone-8 [cytosol] => 3.5 H+ [extracellular space] + NAD+ [cytosol] + Ubiquinol-8 [cytosol]
   Genes: g.191.peg.645

5. NADH dehydrogenase (menaquinone-8 & 2 protons) (NADH7), EC 1.6.5.3
   3 H+ [cytosol] + Menaquinone 8 [cytosol] + NADH [cytosol] => 2 H+ [extracellular space] + Menaquinol 8 [cytosol] + NAD+ [cytosol]
   Genes: g.191.peg.645

6. NADH dehydrogenase (demethylmenaquinone-8 & 2.8 protons) (NADH8), EC 1.6.5.3
   2-Demethylmenaquinone 8 [cytosol] + 3.8 H+ [cytosol] + NADH [cytosol] => 2-Demethylmenaquinol 8 [cytosol] + 2.8 H+ [extracellular space] + NAD+ [cytosol]
   Genes: g.191.peg.645

7. NADH dehydrogenase (demethylmenaquinone-8 & 0 protons) (NADH9)
   2-Demethylmenaquinone 8 + H+ + NADH => 2-Demethylmenaquinol 8 + NAD+  (cytosol)
   Genes: g.191.peg.786

8. biomass237
   0.0030965 10-Formyltetrahydrofolate + 0.0030965 2-Demethylmenaquinone 8 + 0.0030965 5-Methyltetrahydrofolate + 0.0030965 acyl carrier protein + 0.025011 Peptidoglycan polymer (n subunits) + 0.0030965 Adenosylcobalamin + 0.42793 L-alanine + 0.0030965 S-Adenosyl-L-methionine + 0.2467 L-argininium(1+) + 0.20083 L-asparagine + 0.20083 L-aspartate(1-) + 40.1102 ATP + 0.0030965 calcium(2+) + 0.0030965 Chloride + 0.010648 cardiolipin (tetraoctadecanoyl, n-C18:0) + 0.010648 cardiolipin (14-methyl-hexadecanoyl, anteiso-C17) + 0.010648 cardiolipin (15-methyl-hexadecanoyl, iso-C17) + 0.0030965 CoA + 0.0030965 Co2+ + 0.025011 core oligosaccharide lipid A + 0.084104 CTP + 0.0030965 Cu2+ + 0.076146 L-cysteine + 0.023347 dATP + 0.0087018 dCTP + 0.0087018 dGTP + DNA replication + 0.023347 dTTP + 0.0030965 FAD + 0.0030965 Fe2+ + 0.0030965 Fe3+ + 0.21909 L-glutamine + 0.21909 L-glutamate(1-) + 0.50987 Glycine + 0.0030965 Reduced glutathione + 0.13541 GTP + 35.5403 H2O + 0.079264 L-histidine + 0.2418 L-isoleucine + 0.0030965 potassium + 0.37539 L-leucine + 0.28544 L-lysinium(1+) + 0.1278 L-methionine + 0.0030965 magnesium + 0.0030965 Mn2+ + 0.0030965 Menaquinone 8 + 0.0030965 NAD+ + 0.0030965 NADP+ + 0.010648 phosphatidylethanolamine (dioctadecanoyl, n-C18:0) + 0.010648 Phosphatidylethanolamine (14-methyl-hexadecanoyl, anteiso-C17) + 0.010648 Phosphatidylethanolamine (15-methyl-hexadecanoyl, iso-C17) + 0.010648 Phosphatidylglycerol (dioctadecanoyl, n-C18:0) + 0.010648 Phosphatidylglycerol (14-methyl-hexadecanoyl, anteiso-C17) + 0.010648 Phosphatidylglycerol (15-methyl-hexadecanoyl, iso-C17) + 0.15452 L-phenylalanine + 0.0030965 Protoheme + 0.18435 L-proline + Protein biosynthesis + 0.0030965 Putrescine + 0.0030965 Pyridoxal 5-phosphate + 0.0030965 Ubiquinone-8 + 0.0030965 Riboflavin + RNA transcription + 0.17946 L-serine + 0.0030965 Siroheme + 0.0030965 sulfate + 0.0030965 Spermidine + 0.0030965 5,6,7,8-Tetrahydrofolate + 0.0030965 Thiamine diphosphate + 0.21107 L-threonine + 0.047202 L-tryptophan + 0.12068 L-tyrosine + 0.025011 Undecaprenyl diphosphate + 0.090832 UTP + 0.35223 L-valine + 0.0030965 Zinc => 0.025011 Peptidoglycan polymer (n-1 subunits) + 40 ADP + 0.0030965 apoprotein + Produced biomass + 0.0030965 Cobinamide + 0.0030965 5,6-Dimethylbenzimidazole + 40 H+ + 39.9969 phosphate + 0.48462 Diphosphate  (cytosol)

Genes: g.191.peg.1307, g.191.peg.1831, g.191.peg.1124, g.191.peg.1553, g.191.peg.1986, g.191.peg.786, g.191.peg.645